84135.0 (lanl/friendlyNets): D-Glutamine and D-glutamate metabolism
Organism: Gemella sanguinis
3 reactions and 3 genes.
The model file names no subsystems; reactions are grouped by the subsystem or pathway that their identifiers have in BiGG, VMH, KEGG or MetaCyc, so a group may be only a fragment of its pathway.

- UDP-MurNAc + ATP + L-Alanine → UDP-N-acetylmuramoyl-L-alanine + ADP + Phosphate + H+ in the cytosol. UDP-N-acetylmuramate:L-alanine ligase (ADP-forming) (EC 6.3.2.8), encoded by WP_006364096.1.
- D-Glutamate + ATP + UDP-N-acetylmuramoyl-L-alanine → ADP + Phosphate + H+ + UDP-N-acetylmuramoyl-L-alanyl-D-glutamate in the cytosol. UDP-N-acetylmuramoyl-L-alanine:D-glutamate ligase(ADP-forming) (EC 6.3.2.9), encoded by WP_006364982.1.
- L-Glutamate ⇌ D-Glutamate in the cytosol. glutamate racemase (EC 5.1.1.3), encoded by WP_006365055.1.

Genes: WP_006364096.1, WP_006364982.1, WP_006365055.1